# Pentose and glucuronate interconversions - Salmonella enterica subsp. enterica serovar Schwarzengrund
KEGG pathway sew00040
Organism: Salmonella enterica subsp. enterica serovar Schwarzengrund (Prokaryotes > Bacteria > Enterobacteria > Salmonella)
Derived from the reference map by orthology, which does not show that the pathway is active here.
Class: Metabolism > Carbohydrate metabolism

Glucuronate degradation, glucuronate => pyruvate + glyceraldehyde-3P (module M00061, partly present):
Step 1: D-Glucuronate <=> D-Fructuronate (R01482, EC 5.3.1.12). Catalysed by glucuronate isomerase: uxaC (SeSA_A3319).
Step 2: D-Fructuronate <=> D-Mannonate. D-Mannonate + NAD+ <=> D-Fructuronate + NADH + H+ (R02454, EC 1.1.1.57). Catalysed by fructuronate reductase: SeSA_A3318, SeSA_A1610.
Step 3: D-Mannonate <=> 2-Dehydro-3-deoxy-D-gluconate. D-Mannonate <=> 2-Dehydro-3-deoxy-D-gluconate + H2O (R05606, EC 4.2.1.8). Catalysed by mannonate dehydratase: uxuA (SeSA_A3317); mannonate dehydratase: SeSA_A1607.
Step 4: 2-Dehydro-3-deoxy-D-gluconate <=> 2-Dehydro-3-deoxy-6-phospho-D-gluconate. Reaction R01541. No gene is listed for this step.
Step 5: 2-Dehydro-3-deoxy-6-phospho-D-gluconate <=> Pyruvate + D-Glyceraldehyde 3-phosphate. 2-Dehydro-3-deoxy-6-phospho-D-gluconate <=> D-Glyceraldehyde 3-phosphate + Pyruvate (R05605, EC 4.1.2.14). Catalysed by 2-dehydro-3-deoxyphosphogluconate aldolase / (4S)-4-hydroxy-2-oxoglutarate aldolase: eda (SeSA_A2038); 2-dehydro-3-deoxy-phosphogluconate aldolase: SeSA_A3974.

Further reactions:
- UDP-glucose <=> UDP-glucuronate. UDP-glucose + H2O + 2 NAD+ <=> UDP-glucuronate + 2 NADH + 2 H+ (R00286, EC 1.1.1.22). Catalysed by UDPglucose 6-dehydrogenase: ugd (SeSA_A2308).
- beta-D-Glucuronoside => D-Glucuronate. H2O + beta-D-Glucuronoside <=> D-Glucuronate + Alcohol (R01478, EC 3.2.1.31). Catalysed by beta-glucuronidase: SeSA_A3313.
- Pectin => Pectate. Pectin + n H2O <=> n Methanol + Pectate (R02362, EC 3.1.1.11). Catalysed by pectinesterase: SeSA_A0936.
- D-Glucose 1-phosphate => UDP-glucose. UTP + D-Glucose 1-phosphate <=> Diphosphate + UDP-glucose (R00289, EC 2.7.7.9). Catalysed by UTP--glucose-1-phosphate uridylyltransferase: galU (SeSA_A1885), galF (SeSA_A2331).
- D-Galacturonate <=> D-Tagaturonate (R01983, EC 5.3.1.12). Catalysed by glucuronate isomerase: uxaC.
- D-Altronate => 2-Dehydro-3-deoxy-D-gluconate. D-Altronate <=> 2-Dehydro-3-deoxy-D-gluconate + H2O (R01540, EC 4.2.1.7). Catalysed by altronate dehydratase small subunit: SeSA_A0809; altronate dehydratase large subunit: SeSA_A0810.
- L-Gulonate <=> D-Fructuronate. L-Gulonate + NAD+ <=> D-Fructuronate + NADH + H+ (R10848, EC 1.1.1.380). Catalysed by L-gulonate 5-dehydrogenase: SeSA_A1608.
- 3-Dehydro-L-gulonate <=> (4R,5S)-4,5,6-Trihydroxy-2,3-dioxohexanoate. 3-Dehydro-L-gulonate + NAD+ <=> (4R,5S)-4,5,6-Trihydroxy-2,3-dioxohexanoate + NADH + H+ (R02637, EC 1.1.1.130). Catalysed by 3-dehydro-L-gulonate 2-dehydrogenase: SeSA_A3866.
- 3-Dehydro-L-gulonate <=> (4R,5S)-4,5,6-Trihydroxy-2,3-dioxohexanoate. 3-Dehydro-L-gulonate + NADP+ <=> (4R,5S)-4,5,6-Trihydroxy-2,3-dioxohexanoate + NADPH + H+ (R02639, EC 1.1.1.130). Catalysed by 3-dehydro-L-gulonate 2-dehydrogenase: SeSA_A3866.
- 3-Dehydro-L-gulonate => 3-Dehydro-L-gulonate 6-phosphate. 3-Dehydro-L-gulonate + ATP <=> 3-Dehydro-L-gulonate 6-phosphate + ADP (R07127, EC 2.7.1.53). Catalysed by L-xylulokinase: SeSA_A3872.
- 3-Dehydro-L-gulonate 6-phosphate => L-Xylulose 5-phosphate. 3-Dehydro-L-gulonate 6-phosphate + H+ <=> L-Xylulose 5-phosphate + CO2 (R07125, EC 4.1.1.85). Catalysed by 3-dehydro-L-gulonate-6-phosphate decarboxylase: SeSA_A4654, SeSA_A3873.
- L-Xylulose <=> L-Xylulose 5-phosphate. ATP + L-Xylulose <=> ADP + L-Xylulose 5-phosphate (R01901, EC 2.7.1.53). Catalysed by L-xylulokinase: SeSA_A3872.
- L-Xylulose <=> L-Xylulose 1-phosphate. ATP + L-Xylulose <=> ADP + L-Xylulose 1-phosphate (R01902, EC 2.7.1.5). Catalysed by rhamnulokinase: rhaB (SeSA_A4261).
- L-Xylulose 1-phosphate <=> Glycerone phosphate + Glycolaldehyde (R01785, EC 4.1.2.19). Catalysed by rhamnulose-1-phosphate aldolase: rhaD (SeSA_A4259).
- D-Xylose <=> D-Xylulose (R01432, EC 5.3.1.5). Catalysed by xylose isomerase: xylA (SeSA_A3857).
- 5-Dehydro-4-deoxy-D-glucuronate <=> (4S)-4,6-Dihydroxy-2,5-dioxohexanoate (R04383, EC 5.3.1.17). Catalysed by 4-deoxy-L-threo-5-hexosulose-uronate ketol-isomerase: kduI (SeSA_A3186).
- 2-Dehydro-3-deoxy-D-gluconate <=> (4S)-4,6-Dihydroxy-2,5-dioxohexanoate. 2-Dehydro-3-deoxy-D-gluconate + NAD+ <=> (4S)-4,6-Dihydroxy-2,5-dioxohexanoate + NADH + H+ (R01542, EC 1.1.1.127). Catalysed by 2-dehydro-3-deoxy-D-gluconate 5-dehydrogenase: kduD (SeSA_A3185).
- D-Ribulose 5-phosphate <=> D-Xylulose 5-phosphate (R01529, EC 5.1.3.1). Catalysed by ribulose-phosphate 3-epimerase: SeSA_A4296, rpe (SeSA_A3680).
- D-Arabinose <=> D-Ribulose (R01577, EC 5.3.1.3). Catalysed by L-fucose/D-arabinose isomerase: fucI (SeSA_A3138).
- D-Ribulose <=> D-Ribulose 5-phosphate. ATP + D-Ribulose <=> ADP + D-Ribulose 5-phosphate (R01526, EC 2.7.1.16). Catalysed by L-ribulokinase: araB (SeSA_A0114).
- D-Ribulose => D-Ribulose 1-phosphate. ATP + D-Ribulose <=> ADP + D-Ribulose 1-phosphate (R12695, EC 2.7.1.51). Catalysed by L-fuculokinase: fucK (SeSA_A3139).
- D-Ribulose 1-phosphate <=> Glycerone phosphate + Glycolaldehyde (R12696, EC 4.1.2.17). Catalysed by L-fuculose-phosphate aldolase: fucA (SeSA_A3134).
- L-Arabinose <=> L-Ribulose (R01761, EC 5.3.1.4). Catalysed by L-arabinose isomerase: araA (SeSA_A0113).
- L-Ribulose <=> L-Ribulose 5-phosphate. ATP + L-Ribulose <=> ADP + L-Ribulose 5-phosphate (R02439, EC 2.7.1.16). Catalysed by L-ribulokinase: araB.
- L-Ribulose 5-phosphate <=> L-Xylulose 5-phosphate (R03244, EC 5.1.3.22). Catalysed by L-ribulose-5-phosphate 3-epimerase: ulaE (SeSA_A4655), SeSA_A3874.
- L-Ribulose 5-phosphate <=> D-Xylulose 5-phosphate (R05850, EC 5.1.3.4). Catalysed by L-ribulose-5-phosphate 4-epimerase: ulaF (SeSA_A4656), araD (SeSA_A3875), araD (SeSA_A0112).
